A KEGG organism pathway
Organism: Bifidobacterium longum DJO10A (Prokaryotes > Bacteria > Actinomycetota > Bifidobacterium)
Genes are placed on KEGG's reference pathway by orthology. The organism may not use every step.

Reaction sequence 1
1. Acetyl-CoA <=> Acetyl phosphate. Acetyl-CoA + Orthophosphate <=> CoA + Acetyl phosphate (R00230, EC 2.3.1.8). Catalysed by phosphate acetyltransferase: pta (BLD_0721).
2. Acetyl phosphate <=> Acetate. ATP + Acetate <=> ADP + Acetyl phosphate (R00315, EC 2.7.2.1). Catalysed by acetate kinase: ackA (BLD_0722).

Further reactions
* Enzyme N6-(dihydrolipoyl)lysine <=> Enzyme N6-(lipoyl)lysine. Enzyme N6-(dihydrolipoyl)lysine + NAD+ <=> Enzyme N6-(lipoyl)lysine + NADH + H+ (R07618, EC 1.8.1.4). Catalysed by dihydrolipoyl dehydrogenase: lpd1 (BLD_0826).
* Phosphoenolpyruvate => Oxaloacetate. Orthophosphate + Oxaloacetate <=> H2O + Phosphoenolpyruvate + CO2 (R00345, EC 4.1.1.31). Catalysed by phosphoenolpyruvate carboxylase: ppc (BLD_1398).
* Phosphoenolpyruvate => Pyruvate. ATP + Pyruvate <=> ADP + Phosphoenolpyruvate (R00200, EC 2.7.1.40). Catalysed by pyruvate kinase: pykF (BLD_0741).
* Acetyl phosphate => Acetate. Acetyl phosphate + H2O <=> Acetate + Orthophosphate (R00317, EC 3.6.1.7). Catalysed by acylphosphatase: acyP (BLD_0151).
* Acetyl-CoA + Formate <=> Pyruvate. Acetyl-CoA + Formate <=> CoA + Pyruvate (R00212, EC 2.3.1.54). Catalysed by formate C-acetyltransferase: pflD (BLD_0693).
* Acetyl-CoA => Malonyl-CoA. ATP + Acetyl-CoA + HCO3- <=> ADP + Orthophosphate + Malonyl-CoA (R00742, EC 6.4.1.2). Catalysed by acetyl-CoA/propionyl-CoA/long-chain acyl-CoA carboxylase, biotin carboxylase, biotin carboxyl carrier protein: BLD_1631.
* Acetyl-CoA => alpha-Isopropylmalate. alpha-Isopropylmalate + CoA <=> Acetyl-CoA + 3-Methyl-2-oxobutanoic acid + H2O (R01213, EC 2.3.3.13). Catalysed by 2-isopropylmalate synthase: leuA (BLD_1279).
* Phosphoenolpyruvate => Pyruvate. Nucleoside triphosphate + Pyruvate <=> NDP + Phosphoenolpyruvate (R02320, EC 2.7.1.40). Catalysed by pyruvate kinase: pykF.
* (S)-Lactate <=> Pyruvate. (S)-Lactate + NAD+ <=> Pyruvate + NADH + H+ (R00703, EC 1.1.1.27). Catalysed by L-lactate dehydrogenase: ldh (BLD_0165), BLD_0435.
* Acetaldehyde <=> Acetyl-CoA. Acetaldehyde + CoA + NAD+ <=> Acetyl-CoA + NADH + H+ (R00228, EC 1.2.1.10). Catalysed by acetaldehyde dehydrogenase / alcohol dehydrogenase: putA2 (BLD_1704).
* Acetaldehyde <=> Acetate. Acetaldehyde + NAD+ + H2O <=> Acetate + NADH + H+ (R00710, EC 1.2.1.3). Catalysed by aldehyde dehydrogenase (NAD+): putA1 (BLD_0881).
* Ethanol <=> Acetaldehyde. Ethanol + NAD+ <=> Acetaldehyde + NADH + H+ (R00754, EC 1.1.1.1). Catalysed by acetaldehyde dehydrogenase / alcohol dehydrogenase: putA2.
* (R)-S-Lactoylglutathione <=> Methylglyoxal. (R)-S-Lactoylglutathione <=> Glutathione + Methylglyoxal (R02530, EC 4.4.1.5). Catalysed by lactoylglutathione lyase: gloA1 (BLD_0204), gloA2 (BLD_1698).

The pathway described above: Pyruvate metabolism - Bifidobacterium longum DJO10A
KEGG pathway blj00620
Class: Metabolism > Carbohydrate metabolism

Modules complete in this genome
* Phosphate acetyltransferase-acetate kinase pathway, acetyl-CoA => acetate (M00579)
